One subsystem of AGORA2 Escherichia coli TW10246, a genome-scale metabolic model of Escherichia coli TW10246, version 2.01: 14 reactions and 14 genes.

1. 4-amino-5-hydroxymethyl-2-methylpyrimidine synthetase
   5-amino-1-(5-phospho-D-ribosyl)imidazole + H2O → 4-Amino-5-hydroxymethyl-2-methylpyrimidine + glycolaldehyde + 0.5 O2 + phosphate  (cytosol)
   Genes: ECTW10246_RS24915

2. hydroxymethylpyrimidine kinase (ATP), EC 2.7.1.49
   4-Amino-5-hydroxymethyl-2-methylpyrimidine + ATP → 4-Amino-2-methyl-5-phosphomethylpyrimidine + ADP + H+  (cytosol)
   Genes: ECTW10246_RS10355

3. phosphomethylpyrimidine kinase, EC 2.7.4.7
   4-Amino-2-methyl-5-phosphomethylpyrimidine + ATP → 2-Methyl-4-amino-5-hydroxymethylpyrimidine diphosphate + ADP  (cytosol)
   Genes: 1005517.3.3210_18.peg

4. thiamine-phosphate diphosphorylase, EC 2.5.1.3
   2-Methyl-4-amino-5-hydroxymethylpyrimidine diphosphate + 4-Methyl-5-(2-phosphoethyl)-thiazole + H+ → Diphosphate + Thiamin monophosphate  (cytosol)
   Genes: ECTW10246_RS24910

5. Thiamin Phosphatase, EC 3.1.3.1, 3.1.3.100, 3.1.3.2
   H2O + Thiamin monophosphate → phosphate + Thiamin  (cytosol)

6. thiamine kinase, EC 2.7.1.89
   ATP + Thiamin → ADP + H+ + Thiamin monophosphate  (cytosol)
   Genes: ECTW10246_RS16975

7. thiamine-phosphate kinase, EC 2.7.4.16
   ATP + Thiamin monophosphate → ADP + Thiamine diphosphate  (cytosol)
   Genes: ECTW10246_RS20450

8. Thiamine-phosphate diphosphorylase
   2-Methyl-4-amino-5-hydroxymethylpyrimidine diphosphate + 4-Methyl-5-[2-(phosphonooxy)ethyl]-1,3-thiazole-2-carboxylate + 2 H+ ⇌ CO2 + Diphosphate + Thiamin monophosphate  (cytosol)
   Genes: 1005517.3.15_5.peg

9. 4-amino-2-methyl-5-phosphomethylpyrimidine synthetase
   5-amino-1-(5-phospho-D-ribosyl)imidazole + H2O + NAD+ → 4-Amino-2-methyl-5-phosphomethylpyrimidine + 2 Formate + 3 H+ + NADH  (cytosol)

10. 4-amino-2-methyl-5-phosphomethylpyrimidine synthetase
   5-amino-1-(5-phospho-D-ribosyl)imidazole + S-Adenosyl-L-methionine → 4-Amino-2-methyl-5-phosphomethylpyrimidine + carbon monoxide + 5-Deoxyadenosine + Formate + 2 H+ + L-methionine  (cytosol)
   Genes: 1005517.3.14_16.peg

11. hydroxyethylthiazole kinase, EC 2.7.1.50
   4-Methyl-5-(2-hydroxyethyl)-thiazole + ATP → 4-Methyl-5-(2-phosphoethyl)-thiazole + ADP + H+  (cytosol)
   Genes: ECTW10246_RS10350

12. tRNA uracil 4-sulfurtransferase
   Adenylyl-[ThiS protein] + S-sulfanylcysteine-[IscS protein] + NADPH ⇌ AMP + HS-[IscS protein] + NADP+ + Thiocarboxy-[ThiS protein]  (cytosol)
   Genes: 1005517.3.961_15.peg

13. Thiazole synthase
   1-deoxy-D-xylulose 5-phosphate + Iminoglycine + Thiocarboxy-[ThiS protein] ⇌ 2-[(2R,5Z)-2-Carboxy-4-methylthiazol-5(2H)-ylidene]ethyl phosphate + 2 H2O + H+ + [ThiS protein]  (cytosol)
   Genes: 1005517.3.18.peg

14. thiazole phosphate synthesis
   ATP + L-cysteine + 1-deoxy-D-xylulose 5-phosphate + L-tyrosine → 4-Hydroxy-benzyl alcohol + 4-Methyl-5-(2-phosphoethyl)-thiazole + L-alanine + AMP + CO2 + H2O + H+ + Diphosphate  (cytosol)
   Genes: unknown gene and ECTW10246_RS24900 and ECTW10246_RS24905 and unknown genes and ECTW10246_RS24895

Genes: ECTW10246_RS24915, 1005517.3.14_16.peg, 1005517.3.18.peg, ECTW10246_RS10350, ECTW10246_RS10355, 1005517.3.3210_18.peg, 1005517.3.961_15.peg, ECTW10246_RS24900, ECTW10246_RS24905, ECTW10246_RS24895, ECTW10246_RS16975, ECTW10246_RS20450, ECTW10246_RS24910, 1005517.3.15_5.peg

Subsystem: Thiamine metabolism